Oxidative phosphorylation - Candidatus Carsonella ruddii HT
KEGG pathway crt00190
Organism: Candidatus Carsonella ruddii HT (Prokaryotes > Bacteria > other Gammaproteobacteria > Carsonella)
Genes are placed on KEGG's reference pathway by orthology. The organism may not use every step.
Class: Metabolism > Energy metabolism

[Genes]
  cyoD (A355_0198): cytochrome O ubiquinol oxidase subunit IV [K02300]
  cyoC (A355_0199): cytochrome O ubiquinol oxidase subunit III [K02299]
  cyoB (A355_0200): cytochrome O ubiquinol oxidase subunit I [K02298; EC 7.1.1.3]
  cyoA (A355_0201): cytochrome O ubiquinol oxidase subunit II [K02297; EC 7.1.1.3]
  atpA (A355_07): F0F1-type ATP synthase alpha subunit [K02111; EC 7.1.2.2, 7.2.2.1]
  atpD (A355_09): F0F1-type ATP synthase beta subunit [K02112; EC 7.1.2.2, 7.2.2.1]
  atpG (A355_08): F0F1-type ATP synthase gamma subunit [K02115]
  atpB (A355_03): F0F1-type ATP synthase A subunit [K02108]
  atpE (A355_04): F0F1-type ATP synthase C subunit [K02110]

[Modules complete in this genome]
  Cytochrome o ubiquinol oxidase (M00417)
